Organism: Mus musculus
Category: Metabolic
Propagated by homology from PW027508

## Reactions among these elements
1. Dihydroxyacetone phosphate + NADH => Glycerol 3-phosphate + NAD; enzyme: Glycerol-3-phosphate dehydrogenase [NAD(+)], cytoplasmic (Gpd1)
2. Docosanoyl-CoA + Glycerol 3-phosphate => Coenzyme A + LysoPA(22:0/0:0); enzyme: Glycerol-3-phosphate acyltransferase (Gpam)
3. LysoPA(22:0/0:0) + Heneicosanoyl-CoA => Coenzyme A + PA(22:0/21:0); enzyme: 1-Acyl-sn-glycerol-3-phosphate acyltransferase
4. PA(22:0/21:0) + Water => DG(22:0/21:0/0:0) + Phosphate; enzyme: Phosphatidate phosphatase
5. DG(22:0/21:0/0:0) + Nonadecanoyl-CoA => TG(22:0/21:0/19:0) + Coenzyme A; enzyme: Diacylglycerol O-acyltransferase

## Proteins
Glycerol-3-phosphate dehydrogenase [NAD(+)], cytoplasmic (Gpd1, P13707); Glycerol-3-phosphate dehydrogenase [NAD(+)], cytoplasmic (Gpd1, Q5DTS5); Glycerol-3-phosphate acyltransferase; 1-acyl-sn-glycerol-3-phosphate acyltransferase

## Genes in the diagram
Gpam, Agpat1, Lpin1, Dgat1

## Metabolites
Coenzyme A; DG(22:0/21:0/0:0); Dihydroxyacetone phosphate; Docosanoyl-CoA; Glycerol 3-phosphate; Heneicosanoyl-CoA; Hydrogen Ion; LysoPA(22:0/0:0); NAD; NADH; Nonadecanoyl-CoA; PA(22:0/21:0); Phosphate; TG(22:0/21:0/19:0); Water

## Description
A triglyceride (TG, triacylglycerol, TAG, or triacylglyceride) is an ester derived from glycerol and three fatty acids. Triglycerides are the main constituents of body fat in humans and other animals, as well as vegetable fat. They are also present in the blood to enable the bidirectional transference of adipose fat and blood glucose from the liver, and are a major component of human skin oils. (Wikipedia) De novo biosynthesis of triglycerides is also known as the phosphatidic acid pathway, and it is mainly associated with the liver and adipose tissue. All membrane-localized enzymes are coloured dark green in the image. First, dihydroxyacetone phosphate (or glycerone phosphate) from glycolysis is used by the cytosolic enzyme glycerol-3-phosphate dehydrogenase [NAD(+)] to synthesize sn-glycerol 3-phosphate. Second, the mitochondrial outer membrane enzyme glycerol-3-phosphate acyltransferase esterifies an acyl-group to the sn-1 position of sn-glycerol 3-phosphate to form 1-acyl-sn-glycerol 3-phosphate (lysophosphatidic acid or LPA). The next three steps are localized to the endoplasmic reticulum membrane. The enzyme 1-acyl-sn-glycerol-3-phosphate acyltransferase converts LPA into phosphatidic acid (1,2-diacyl-sn-glycerol 3-phosphate) by esterifying an acyl-group to the sn-2 position of the glycerol backbone. Next, magnesium-dependent phosphatidate phosphatase catalyzes the conversion of phosphatidic acid into diacylglycerol. Last, the enzyme diacylglycerol O-acyltransferase synthesizes triacylglycerol from diacylglycerol and a fatty acyl-CoA.

Pathway: De Novo Triacylglycerol Biosynthesis TG(22:0/21:0/19:0) (PW141035)